One subsystem of 585531.7 (emmamglass/ProbioticsAndWomensHealth), a genome-scale metabolic model of Aeromicrobium marinum DSM 15272: 10 reactions and 21 genes.
The model file names no subsystems; reactions are grouped by the subsystem or pathway that their identifiers have in BiGG, VMH, KEGG or MetaCyc, so a group may be only a fragment of its pathway.
Gene identifiers with a prefix, such as aeb:C6I20_04625, appear to be sequence matches in KEGG and can belong to other species.

1. Aldehyde:NAD+ oxidoreductase, EC 1.2.1.3
   Perillaldehyde + H2O + NAD ⇌ Perillic acid + NADH + 2 H+  (cytosol)
   Genes: aeb:C6I20_04625

2. limonene,NADPH:oxygen oxidoreductase, EC 1.14.13.107
   (+)-Limonene + NADPH + O2 + H+ → Limonene oxide + H2O + NADP  (cytosol)
   Genes: mli:MULP_05376 or paut:Pdca_35290

3. (S)-limonene,NADH:oxygen oxidoreductase, EC 1.14.13.107
   Limonene + NADH + O2 + H+ → (4S)-Limonene-1,2-epoxide + H2O + NAD  (cytosol)
   Genes: mli:MULP_05376 or paut:Pdca_35290

4. Limonene 1,2-Monooxygenase, EC 1.14.13.107
   NADH + O2 + H+ + (+)-Limonene → H2O + NAD + Limonene oxide  (cytosol)
   Genes: mli:MULP_05376 or paut:Pdca_35290

5. (S)-limonene,NADPH:oxygen oxidoreductase, EC 1.14.13.107
   NADPH + O2 + H+ + Limonene → H2O + NADP + (4S)-Limonene-1,2-epoxide  (cytosol)
   Genes: mli:MULP_05376 or paut:Pdca_35290

6. limonene-1,2-epoxide hydrolase, EC 3.3.2.8
   (1R,2R,4S)-1-methyl-4-(prop-1-en-2-yl)cyclohexane-1,2-diol → H2O + (4S)-Limonene-1,2-epoxide  (cytosol)
   Genes: jme:EEW87_016205

7. limonene-1,2-epoxide hydrolase, EC 3.3.2.8
   Limonene-1,2-diol → Limonene oxide + H2O  (cytosol)
   Genes: jme:EEW87_016205

8. 4-isopropenyl-7-methyloxepan-2-one lactonohydrolase, EC 3.1.1.83
   (4S,7R)-4-Isopropenyl-7-methyl-2-oxo-oxepanone + H2O → (3S)-6-Hydroxy-3-isopropenyl-heptanoate + H+  (cytosol)
   Genes: phw:G7075_06835 or toy:FO059_07795 or aef:GEV26_17260 or asd:AS9A_2418 or lmoi:VV02_08280 or gsn:YC6258_00636 or mid:MIP_04719

9. trans-2-Methyl-5-isopropylhexa-2,5-dienoyl-CoA hydro-lyase, EC 4.2.1.17
   trans-2-Methyl-5-isopropylhexa-2,5-dienoyl-CoA + H2O ⇌ 3-Hydroxy-2,6-dimethyl-5-methylene-heptanoyl-CoA  (cytosol)
   Genes: muz:H4N58_19105 or aeb:C6I20_03470 or mxe:MYXE_14570 or aer:AERYTH_00375 or aeb:C6I20_08675 or alo:CRK57776 or aer:AERYTH_00690 or rha:RHA1_ro04249 or aer:AERYTH_07340 or aeb:C6I20_03385

10. cis-2-Methyl-5-isopropylhexa-2,5-dienoyl-CoA hydro-lyase, EC 4.2.1.17
   cis-2-Methyl-5-isopropylhexa-2,5-dienoyl-CoA + H2O ⇌ 3-Hydroxy-2,6-dimethyl-5-methylene-heptanoyl-CoA  (cytosol)
   Genes: muz:H4N58_19105 or aeb:C6I20_03470 or mxe:MYXE_14570 or aer:AERYTH_00375 or aeb:C6I20_08675 or alo:CRK57776 or aer:AERYTH_00690 or rha:RHA1_ro04249 or aer:AERYTH_07340 or aeb:C6I20_03385

Subsystem: Limonene and pinene degradation